A KEGG organism pathway
Organism: Aeromonas sp. 1805 (Prokaryotes > Bacteria > other Gammaproteobacteria > Aeromonas)
Projected from a reference pathway through KEGG orthologs, so not all of it need apply to this organism.

Reaction sequence 1
Step 1: D-Glucose 1-phosphate => dTDP-glucose. dTTP + D-Glucose 1-phosphate <=> Diphosphate + dTDP-glucose (R02328, EC 2.7.7.24). Catalysed by glucose-1-phosphate thymidylyltransferase: rfbA (E5E96_00015), rfbA (E5E96_22655).
Step 2: dTDP-glucose => dTDP-4-oxo-6-deoxy-D-glucose. dTDP-glucose <=> dTDP-4-oxo-6-deoxy-D-glucose + H2O (R06513, EC 4.2.1.46). Catalysed by dTDP-glucose 4,6-dehydratase: rfbB (E5E96_00020), rfbB (E5E96_22660).
Step 3: dTDP-4-oxo-6-deoxy-D-glucose <=> dTDP-4-dehydro-beta-L-rhamnose (R06514, EC 5.1.3.13). Catalysed by dTDP-4-dehydrorhamnose 3,5-epimerase: rfbC (E5E96_22650).
Step 4: dTDP-4-dehydro-beta-L-rhamnose => dTDP-L-rhamnose. dTDP-L-rhamnose + NADP+ <=> dTDP-4-dehydro-beta-L-rhamnose + NADPH + H+ (R02777, EC 1.1.1.133). Catalysed by dTDP-4-dehydrorhamnose reductase: rfbD (E5E96_22585).

Name of this pathway: Polyketide sugar unit biosynthesis - Aeromonas sp. 1805
KEGG pathway aerz00523
Class: Metabolism > Metabolism of terpenoids and polyketides

Modules complete in this genome
- dTDP-L-Rha biosynthesis, Glc-1P => dTDP-L-Rha (M00793)
